One subsystem of Bacteroides fragilis YCH46 (ModelSEED/ProjectNotebooks), a genome-scale metabolic model of Bacteroides fragilis YCH46: 12 reactions and 8 genes.
The model file names no subsystems; reactions are grouped by the subsystem or pathway that their identifiers have in BiGG, VMH, KEGG or MetaCyc, so a group may be only a fragment of its pathway.

1. ATP:pyridoxal 5'-phosphotransferase, EC 2.7.1.35
   ATP + PM ⇌ ADP + Pyridoxamine phosphate  (cytosol)
   Genes: peg_3645

2. Pyridoxamine-5'-phosphate:oxygen oxidoreductase (deaminating), EC 1.4.3.5
   H2O + O2 + Pyridoxamine phosphate → Pyridoxal phosphate + H2O2 + NH3  (cytosol)
   Genes: peg_2470

3. ATP:pyridoxal 5'-phosphotransferase, EC 2.7.1.35
   ATP + Pyridoxal ⇌ ADP + Pyridoxal phosphate  (cytosol)
   Genes: peg_3645

4. O-Phospho-4-hydroxy-L-threonine phospho-lyase (adding water), EC 4.2.3.1
   H2O + 4-(Phosphonooxy)-threonine → 4-Hydroxy-L-threonine + H+ + Phosphate  (cytosol)
   Genes: peg_51

5. O-Phospho-4-hydroxy-L-threonine:2-oxoglutarate aminotransferase, EC 2.6.1.52
   2-Oxoglutarate + 4-(Phosphonooxy)-threonine ⇌ 2-Oxo-3-hydroxy-4-phosphobutanoate + L-Glutamate  (cytosol)
   Genes: peg_1533

6. 4-phospho-D-erythronate:NAD+ 2-oxidoreductase, EC 1.1.1.290
   NAD + 4-Phosphoerythronate ⇌ 2-Oxo-3-hydroxy-4-phosphobutanoate + NADH + H+  (cytosol)
   Genes: peg_537

7. NAD-dependent threonine 4-phosphate dehydrogenase, EC 1.1.1.262
   NAD + 4-(Phosphonooxy)-threonine ⇌ 2-Amino-3-oxo-4-phosphonooxybutyrate + NADH + H+  (cytosol)
   Genes: GAP

8. rxn05116
   2-Amino-3-oxo-4-phosphonooxybutyrate + H+ → CO2 + 3-Amino-2-oxopropyl phosphate  (cytosol)
   Genes: none (spontaneous)

9. pyridoxine 5'-phosphate synthase, EC 2.6.99.2
   1-deoxy-D-xylulose5-phosphate + 3-Amino-2-oxopropyl phosphate → 2 H2O + 2 H+ + Pyridoxine phosphate + Phosphate  (cytosol)
   Genes: peg_4020

10. Pyridoxine 5-phosphate:oxygen oxidoreductase (deaminating), EC 1.4.3.5
   O2 + Pyridoxine phosphate → Pyridoxal phosphate + H2O2  (cytosol)
   Genes: peg_2470

11. ATP:pyridoxal 5'-phosphotransferase, EC 2.7.1.-, 2.7.1.35
   Pyridoxol + ATP ⇌ ADP + Pyridoxine phosphate  (cytosol)
   Genes: peg_3645

12. D-erythrose 4-phosphate:NAD+ oxidoreductase, EC 1.2.1.72
   H2O + NAD + D-Erythrose4-phosphate ⇌ NADH + 2 H+ + 4-Phosphoerythronate  (cytosol)
   Genes: peg_1019

Subsystem: Vitamin B6 metabolism